One subsystem of Path2Models BMID000000141374, a genome-scale metabolic model of Bacillus weihenstephanensis (strain KBAB4): 24 reactions and 40 genes.
The model assigns no subsystems; reactions are grouped by the KEGG pathway of their KEGG reaction, so a group may be only a fragment of its pathway. Arrows are two-way because the pipeline did not curate directions.

1. L-Glutamate:ammonia ligase (ADP-forming), EC 6.3.1.2
   H(+) + L-glutamine zwitterion + ADP + phosphate <-> NH4(+) + ATP + L-glutamate  (intracellular)
   Genes: BcerKBAB4_3469 or BcerKBAB4_0416 or MetaCyc_GHRU_3584_MONOMER

2. L-Glutamate:NADP+ oxidoreductase (transaminating), EC 1.4.1.13
   H(+) + 2-oxoglutarate + L-glutamine zwitterion + NADPH <-> NADP(+) + 2 L-glutamate  (intracellular)
   Genes: BcerKBAB4_0446 or BcerKBAB4_1272 or BcerKBAB4_1413 or BcerKBAB4_1470 or BcerKBAB4_1056 or BcerKBAB4_1625 or BcerKBAB4_2074 or BcerKBAB4_3386 or BcerKBAB4_5684

3. L-glutamate:NAD+ oxidoreductase (transaminating), EC 1.4.1.14
   H(+) + NADH(2-) + 2-oxoglutarate + L-glutamine zwitterion <-> NAD(+) + 2 L-glutamate  (intracellular)
   Genes: BcerKBAB4_0446 or BcerKBAB4_1272 or BcerKBAB4_1413 or BcerKBAB4_1470 or BcerKBAB4_1056 or BcerKBAB4_1625 or BcerKBAB4_2074 or BcerKBAB4_3386 or BcerKBAB4_5684

4. L-glutamate:NAD+ oxidoreductase (deaminating), EC 1.4.1.2, 1.4.1.3, 1.4.1.4
   H2O + NAD(+) + L-glutamate <-> H(+) + NADH(2-) + NH4(+) + 2-oxoglutarate  (intracellular)
   Genes: BcerKBAB4_1272 or BcerKBAB4_1413 or BcerKBAB4_0446 or BcerKBAB4_1470

5. L-Glutamate:NADP+ oxidoreductase (deaminating), EC 1.4.1.13, 1.4.1.2, 1.4.1.3, 1.4.1.4
   H2O + NADP(+) + L-glutamate <-> H(+) + NH4(+) + 2-oxoglutarate + NADPH  (intracellular)
   Genes: BcerKBAB4_0446 or BcerKBAB4_1272 or BcerKBAB4_1413 or BcerKBAB4_1470

6. L-glutamate:ferredoxin oxidoreductase (transaminating), EC 1.4.7.1
   2 H(+) + 2 reduced ferredoxin + 2-oxoglutarate + L-glutamine zwitterion <-> 2 oxidized ferredoxin + 2 L-glutamate  (intracellular)
   Genes: MetaCyc_GHRU_3447_MONOMER or MetaCyc_GHRU_519_MONOMER

7. Ammonia:ferredoxin oxidoreductase, EC 1.7.7.1
   7 H(+) + nitrite + 6 reduced ferredoxin <-> NH4(+) + 6 oxidized ferredoxin + 2 H2O  (intracellular)
   Genes: BcerKBAB4_1347 or BcerKBAB4_1989 or BcerKBAB4_1990 or MetaCyc_GHRU_1464_MONOMER

8. nitrite:ferredoxin oxidoreductase, EC 1.7.7.2
   nitrite + 2 oxidized ferredoxin + H2O <-> 2 reduced ferredoxin + nitrate  (intracellular)
   Genes: BcerKBAB4_1971 or BcerKBAB4_1972 or BcerKBAB4_1973 or BcerKBAB4_1974

9. reduced ferredoxin:dinitrogen oxidoreductase (ATP-hydrolysing), EC 1.18.6.1
   8 H(+) + 8 reduced ferredoxin + 16 H2O + 16 ATP + dinitrogen <-> 2 NH4(+) + 8 oxidized ferredoxin + 16 ADP + 16 phosphate + H2  (intracellular)
   Genes: BcerKBAB4_1298 or BcerKBAB4_3244

10. ammonia:NAD+ oxidoreductase, EC 1.7.1.10, 1.7.99.1
   2 H(+) + NADH(2-) + hydroxylamine <-> NH4(+) + H2O + NAD(+)  (intracellular)
   Genes: BcerKBAB4_3151 or MetaCyc_GHRU_3266_MONOMER

11. NIRBD-RXN.c, EC 1.6.6.-, 1.7.1.4
   5 H(+) + 3 NADH(2-) + nitrite <-> NH4(+) + 2 H2O + 3 NAD(+)  (intracellular)
   Genes: BcerKBAB4_1989 or BcerKBAB4_1990 or BcerKBAB4_1347

12. nitrite:NAD+ oxidoreductase, EC 1.17.3.2, 1.7.1.1, 1.7.1.2
   H(+) + NADH(2-) + nitrate <-> nitrite + H2O + NAD(+)  (intracellular)
   Genes: BcerKBAB4_1971 or BcerKBAB4_1972 or BcerKBAB4_1973 or BcerKBAB4_1974

13. nitrite:acceptor oxidoreductase, EC 1.7.99.4
   nitrite + H2O + an oxidized electron acceptor <-> nitrate + AH2  (intracellular)
   Genes: BcerKBAB4_1971 or BcerKBAB4_1972 or BcerKBAB4_1973 or BcerKBAB4_1974 or MetaCyc_GHRU_2087_MONOMER or MetaCyc_GHRU_2088_MONOMER or MetaCyc_GHRU_2090_MONOMER

14. nitrite:NADP+ oxidoreductase, EC 1.7.1.1, 1.7.1.2, 1.7.1.3
   H(+) + nitrate + NADPH <-> nitrite + H2O + NADP(+)  (intracellular)
   Genes: BcerKBAB4_1971 or BcerKBAB4_1972 or BcerKBAB4_1973 or BcerKBAB4_1974

15. Nitrite reductase (NAD(P)H), EC 1.7.1.4
   5 H(+) + nitrite + 3 NADPH <-> NH4(+) + 2 H2O + 3 NADP(+)  (intracellular)
   Genes: BcerKBAB4_1989 or BcerKBAB4_1990 or BcerKBAB4_1347 or MetaCyc_GHRU_2105_MONOMER or MetaCyc_GHRU_2106_MONOMER

16. Reduced flavodoxin:dinitrogen oxidoreductase (ATP-hydrolysing), EC 1.19.6.1
   H2O + ATP + 6 a reduced flavodoxin + dinitrogen <-> 2 NH4(+) + 6 an oxidized flavodoxin + ADP + phosphate  (intracellular)
   Genes: BcerKBAB4_1298 or BcerKBAB4_3244

17. ammonia:ferricytochrome-c oxidoreductase, EC 1.7.2.2
   6 H(+) + nitrite + 6 ferrocytochrome c <-> NH4(+) + 2 H2O + 6 ferricytochrome c  (intracellular)
   Genes: BcerKBAB4_1347 or BcerKBAB4_1989 or BcerKBAB4_1990

18. carbamate hydro-lyase, EC 3.5.1.110, 4.2.1.104
   2 H(+) + carbamate <-> CO(2) + NH4(+)  (intracellular)

19. carbonate hydro-lyase (carbon-dioxide-forming), EC 1.6.5.4, 4.2.1.1
   H(+) + bicarbonate <-> CO(2) + H2O  (intracellular)
   Genes: BcerKBAB4_4628 or MetaCyc_GHRU_4746_MONOMER or MetaCyc_GHRU_5054_MONOMER

20. Cyanate C-N-lyase, EC 4.2.1.104
   H(+) + CO(2) + carbamate <-> H(+) + isocyanic acid + bicarbonate  (intracellular)
   Genes: BcerKBAB4_4912

21. Carbon-dioxide:ammonia ligase (ADP-forming,carbamate-phosphorylating), EC 6.3.4.16
   3 H(+) + carbamoyl phosphate(2-) + 2 ADP + phosphate <-> CO(2) + NH4(+) + H2O + 2 ATP  (intracellular)
   Genes: MetaCyc_GHRU_3828_MONOMER or MetaCyc_GHRU_3829_MONOMER

22. Formamide amidohydrolase, EC 3.5.1.49
   formamide + H2O <-> NH4(+) + formate  (intracellular)
   Genes: MetaCyc_GHRU_2657_MONOMER

23. Nitrile aminohydrolase, EC 3.5.5.1, 3.5.5.2, 3.5.5.5, 3.5.5.7
   2 H2O + a nitrile <-> NH4(+) + fatty acid anion  (intracellular)
   Genes: MetaCyc_GHRU_3978_MONOMER

24. ethylnitronate:oxygen 2-oxidoreductase (nitrite-forming), EC 1.13.12.16
   H(+) + nitrite + H2O + flavin mononucleotide + acetaldehyde <-> FMNH2 + nitroethane + dioxygen  (intracellular)
   Genes: BcerKBAB4_1290

Subsystem: Nitrogen metabolism